panAcinetobacter_johnsonii (opencobra/cobratoolbox): Exchange/demand reaction
Organism: an organism or community that the file does not name
159 reactions and 107 genes.

1. Demand for ATP, Cytosolic (DM_atp_c_)
   ATP + H2O -> ADP + H+ + phosphate  (cytosol)

2. DNA replication (dreplication)
   -> DNA replication  (cytosol)
   Genes: g.2448.peg.1767 and g.2448.peg.1799 and g.2448.peg.773 and g.2448.peg.2979 and unknown genes and g.2448.peg.984 and (g.2448.peg.2295 or g.2448.peg.2175) and g.2448.peg.141 and g.2448.peg.820 and g.2448.peg.45 and g.2448.peg.840 and g.2448.peg.2796 and unknown gene and g.2448.peg.1746 and g.2448.peg.2740 and g.2448.peg.953 and unknown gene and g.2448.peg.607 and g.2448.peg.1317 and (g.2448.peg.1220 or g.2448.peg.1892) and g.2448.peg.817

3. Protein biosynthesis (pbiosynthesis)
   -> Protein biosynthesis  (cytosol)
   Genes: g.2448.peg.2510 and g.2448.peg.1947 and g.2448.peg.3221 and g.2448.peg.1029 and g.2448.peg.1100 and g.2448.peg.332 and g.2448.peg.1872 and g.2448.peg.1234 and g.2448.peg.3210 and g.2448.peg.239 and g.2448.peg.785 and g.2448.peg.1018 and g.2448.peg.480 and g.2448.peg.726 and g.2448.peg.3066 and g.2448.peg.266 and g.2448.peg.1238 and g.2448.peg.1427 and g.2448.peg.830 and g.2448.peg.722 and g.2448.peg.1576 and g.2448.peg.1523 and g.2448.peg.617 and g.2448.peg.1845 and g.2448.peg.233 and g.2448.peg.294 and g.2448.peg.1485 and g.2448.peg.1515 and g.2448.peg.65 and g.2448.peg.1856 and g.2448.peg.1401 and g.2448.peg.1133 and g.2448.peg.472 and unknown gene and g.2448.peg.504 and g.2448.peg.1081 and g.2448.peg.1893 and g.2448.peg.1745 and g.2448.peg.553 and g.2448.peg.2213 and (g.2448.peg.1487 or g.2448.peg.1843) and g.2448.peg.1389 and g.2448.peg.3079 and g.2448.peg.1617 and g.2448.peg.2491 and g.2448.peg.1127 and g.2448.peg.1757 and g.2448.peg.316 and g.2448.peg.1243 and g.2448.peg.807 and g.2448.peg.1015 and g.2448.peg.397 and g.2448.peg.2680 and g.2448.peg.1639 and g.2448.peg.872 and g.2448.peg.2224 and g.2448.peg.2748 and unknown gene and g.2448.peg.878 and g.2448.peg.2989 and g.2448.peg.1005 and g.2448.peg.877 and g.2448.peg.138 and g.2448.peg.947 and g.2448.peg.2379 and g.2448.peg.1963 and g.2448.peg.591 and g.2448.peg.1912 and g.2448.peg.2527 and g.2448.peg.1707 and g.2448.peg.2239 and g.2448.peg.2598 and g.2448.peg.1240 and g.2448.peg.1290 and g.2448.peg.1493 and g.2448.peg.44 and g.2448.peg.1729

4. RNA transcription (rtranscription)
   -> RNA transcription  (cytosol)
   Genes: g.2448.peg.2615 and g.2448.peg.1256 and g.2448.peg.81 and g.2448.peg.1117 and unknown gene and g.2448.peg.348 and g.2448.peg.1459 and g.2448.peg.751 and g.2448.peg.595 and g.2448.peg.2600 and g.2448.peg.459 and unknown gene and g.2448.peg.2334

Boundary reactions, cytosol, leaves the system: 5-deoxyribose; 5-Methylthio-D-ribose; L-homocysteine.

Boundary reactions, cytosol, both ways: 4,5-dihydroxy-2,3-pentanedione; Produced biomass.

Boundary reactions, extracellular space, both ways: 1,2-Diacyl-sn-glycerol (dioctadecanoyl, n-C18:0); meso-2,6-Diaminoheptanedioate; 2-Demethylmenaquinone 8; 2-Hydroxyphenylacetate; 2-Oxobutanoate; L-dopa; 3-methyl-2-oxopentanoate; 4-Aminobutanoate; 4-Aminobenzoate; 4-hydroxyphenylacetate; 5-hydroxy-L-tryptophan; L-cysteate(1-); Acetate; Acetoacetate; Acetaldehyde; N-acetyl-D-glucosamine; Adenosine; 2-Oxoglutarate; D-alanine; L-alanine; L-alanyl-L-aspartate; L-alanyl-L-glutamine; L-alanyl-L-glutamate; L-alanylglycine; L-alanyl-L-histidine; L-alanyl-L-leucine; L-alanyl-L-threonine; Arbutin; L-arginine; L-asparagine; L-aspartate; (R)-3-hydroxybutyrate; Butyrate; butanesulfonate; calcium(2+); Cadmium; L-cysteinylglycine; Choline; Chloride; Carbon dioxide; Co2+; cytosine; Cu2+; L-cysteine; Cytidine; 2-deoxyadenosine; Dopamine; Ethanolamine; ethanesulfonate; Ethanol; Fe2+; Fe3+; Formate; D-Fructose; galactitol; D-Glucosamine; glycolaldehyde; D-glucose; L-glutamine; L-glutamate; Glycine; Glycyl-L-asparagine; Glycyl-L-aspartate; Glycerol; glycolate; Gly-Cys; Glycyl-L-glutamine; Glycyl-L-glutamate; Glycylleucine; Glycyl-L-methionine; Glycylphenylalanine; Glycylproline; Glycyl-L-tyrosine; Reduced glutathione; Guanine; proton; Water; Hydrogen sulfide; hexanesulfonate; Hg2+; L-histidine; Histamine; Hypoxanthine; L-isoleucine; Isethionic acid; potassium; D-lactate; L-lactate; L-leucine; L-lysine; L-malate; Maltose; D-Mannose; D-Methionine; L-methionine; L-methionyl-L-alanine; L-methionine-R-sulfoxide; L-Methionine Sulfoxide; magnesium; Mn2+; D-Mannitol; 3-(n-Morpholino)Propanesulfonic Acid; Menaquinone 8; methanesulfonate; Sodium; Nicotinate; Ammonium; Nitrite; Nitrate; O2; octadecenoate (n-C18:1); Ornithine; Lead; L-phenylalanine; Protoheme; hydrogenphosphate; Propionate; Diphosphate; L-proline; Putrescine; Pyridoxamine; Pyridoxal; Pyridoxine; Ubiquinone-8; Salicin; D-glucitol; D-serine; L-serine; Siroheme; sulfate; Spermidine; Serotonin; Succinate; Sucrose; sulfoacetate; Taurine; Thiamin; L-threonine; Thymidine; Trehalose; L-tryptophan; Tryptamine; thiosulfate(2-); Tyramine; L-tyrosine; uracil; Uridine; L-valine; Xanthine; Zinc.